Propanoate metabolism in Ligilactobacillus ruminis DPC 6832
Subsystem of Lactobacillus ruminis DPC 6832 (Tjmoutinho/Lactobacillus), a genome-scale metabolic model of Ligilactobacillus ruminis DPC 6832. It holds 7 reactions and 8 genes.
The model file names no subsystems; reactions are grouped by the subsystem or pathway that their identifiers have in BiGG, VMH, KEGG or MetaCyc, so a group may be only a fragment of its pathway.

1. (S)-2-Methyl-3-oxopropanoyl-CoA:pyruvate carboxyltransferase (rxn00678_c), EC 2.1.3.1
   Pyruvate + D-methylmalonyl-CoA <-> Oxaloacetate + Propionyl-CoA  (cytosol)
   Genes: 1402208_._3_._peg_._1935

2. Malonyl-CoA:pyruvate carboxytransferase (rxn00258_c), EC 2.1.3.1
   Pyruvate + Malonyl-CoA <-> Acetyl-CoA + Oxaloacetate  (cytosol)
   Genes: 1402208_._3_._peg_._1935

3. propanoyl-CoA:formate C-propanoyltransferase (rxn04794_c), EC 2.3.1.-, 2.3.1.54
   CoA + 2-Oxobutyrate <-> Formate + Propionyl-CoA  (cytosol)
   Genes: 1402208_._3_._peg_._1335

4. propanoyl-CoA:phosphate propanoyltransferase (rxn00670_c), EC 2.3.1.-, 2.3.1.222, 2.3.1.8
   Phosphate + Propionyl-CoA <-> CoA + Propionyl phosphate  (cytosol)
   Genes: 1402208_._3_._peg_._1065

5. ATP:propanoate phosphotransferase (rxn00985_c), EC 2.7.2.1, 2.7.2.15
   ATP + Propionate <-> ADP + Propionyl phosphate  (cytosol)
   Genes: 1402208_._3_._peg_._1243 or 1402208_._3_._peg_._698

6. 3-oxopropanoate:NADP+ oxidoreductase (CoA-malonylating) (rxn00532_c), EC 1.2.1.-, 1.2.1.18, 1.2.1.75
   NADP + CoA + 3-Oxopropanoate <-> NADPH + H+ + Malonyl-CoA  (cytosol)
   Genes: 1402208_._3_._peg_._1457

7. 2-Hydroxybutyrate:NAD+ oxidoreductase (rxn00741_c), EC 1.1.1.27
   NAD + 2-Hydroxybutyrate <-> NADH + H+ + 2-Oxobutyrate  (cytosol)
   Genes: 1402208_._3_._peg_._1750 or 1402208_._3_._peg_._805

Genes: 1402208_._3_._peg_._1935, 1402208_._3_._peg_._1335, 1402208_._3_._peg_._1457, 1402208_._3_._peg_._1065, 1402208_._3_._peg_._1243, 1402208_._3_._peg_._698, 1402208_._3_._peg_._1750, 1402208_._3_._peg_._805